One subsystem of Enterobacter-Hormaechei (paromita98/RECONSTRUCTION-OF-GENOME-SCALE-METABOLIC-MODEL), a genome-scale metabolic model of Enterobacter hormaechei: 5 reactions and 2 genes.

reaction | equation | compartment | EC | gene rule | PMID
L-Glutamine amidohydrolase | H2O + L-Glutamine → NH3 + L-Glutamate | cytosol | 3.5.1.38, 3.5.1.2 | NZ_CP035385_1_3058313_3058900 | -
D-Glutamine amidohydrolase | H2O + D-Glutamine → NH3 + D-Glutamate | cytosol | 3.5.1.38, 3.5.1.2 | NZ_CP035385_1_3058313_3058900 | -
L-Aspartate:tRNA(Asp) ligase (AMP-forming) | ATP + L-Aspartate + tRNA(Asp) ⇌ PPi + H+ + AMP + L-Aspartyl-tRNA(Asp) | cytosol | 6.1.1.23 | NZ_CP035385_1_2853298_2851547 | -
L-Aspartate:tRNAAsn ligase (AMP-forming) | ATP + L-Aspartate + tRNA(Asn) → PPi + H+ + AMP + Asp-tRNA(Asn) | cytosol | 6.1.1.23 | NZ_CP035385_1_2853298_2851547 | -
asparaginyl-tRNA synthase (glutamine-hydrolysing) | 2 H2O + ATP + L-Glutamine + Asp-tRNA(Asn) → Phosphate + 2 H+ + ADP + L-Glutamate + L-Asparagine + tRNA(Asn) | cytosol | 6.3.5.6 | - | -

Subsystem: L-asparagine biosynthesis III (tRNA-dependent)